smallmodel (opencobra/cobratoolbox): Eicosanoid metabolism
Organism: Homo sapiens
7 reactions and 5 genes.

1. RE2078
   Prostaglandin E2 <-> H2O + Prostaglandin A2  (mitochondrion)

2. Carbonyl Reductase (NADPH)
   Nicotinamide adenine dinucleotide + Leukotriene B4(1-) <-> Nicotinamide adenine dinucleotide - reduced + 12-oxo-leukotriene B4  (mitochondrion)
   Genes: DHRS4

3. RE3430
   Nicotinamide adenine dinucleotide - reduced + 12-oxo-leukotriene B4 <-> Nicotinamide adenine dinucleotide + 10,11-dihydro-12-oxo-LTB4  (mitochondrion)

4. Carbonyl Reductase (NADPH)
   Nicotinamide adenine dinucleotide phosphate - reduced + 10,11-dihydro-12-oxo-LTB4 <-> Nicotinamide adenine dinucleotide phosphate + 10,11-dihydro-12-epi-leukotriene B4  (mitochondrion)
   Genes: DHRS4

5. Alcohol Dehydrogenase
   Nicotinamide adenine dinucleotide + W-hydroxyl leukotriene B4 <-> Nicotinamide adenine dinucleotide - reduced + 20-oxo-leukotriene B4  (mitochondrion)
   Genes: ADHFE1

6. Aldehyde Dehydrogenase (NAD+)
   H2O + Nicotinamide adenine dinucleotide + 20-oxo-leukotriene B4 <-> Nicotinamide adenine dinucleotide - reduced + W-carboxy leukotriene B4  (mitochondrion)
   Genes: ALDH2 or ALDH1B1 or ALDH7A1

7. Carbonyl Reductase (NADPH)
   Nicotinamide adenine dinucleotide phosphate - reduced + W-carboxy leukotriene B4 <-> Nicotinamide adenine dinucleotide phosphate + 20-COOH-10,11-dihydro-LTB4  (mitochondrion)
   Genes: DHRS4

Genes: DHRS4, ADHFE1, ALDH2, ALDH1B1, ALDH7A1